Cardiolipin Biosynthesis CL(14:1(9Z)/15:1(9Z)/15:1(9Z)/18:1(9Z)) (PW010926)

Organism: Saccharomyces cerevisiae S288C
Source: YMDB

Reactions of these enzymes among the pathway's metabolites:
1. PA(14:1(9Z)/15:1(9Z)) + Hydrogen Ion + Cytidine triphosphate => Pyrophosphate + CDP-DG(14:1(9Z)/15:1(9Z)); enzyme: Phosphatidate cytidylyltransferase (CDS1), Phosphatidate cytidylyltransferase, mitochondrial (TAM41)
2. CDP-DG(14:1(9Z)/15:1(9Z)) + Glycerol 3-phosphate => PGP(16:0/16:0) + Hydrogen Ion + Cytidine monophosphate; enzyme: CDP-diacylglycerol--glycerol-3-phosphate 3-phosphatidyltransferase (PGS1)
3. PGP(16:0/16:0) + water => phosphate + PG(16:0/16:0); enzyme: Phosphatidylglycerophosphatase GEP4, mitochondrial (GEP4)
4. PG(16:0/16:0) + CDP-DG(15:1(9Z)/18:1(9Z)) => Cytidine monophosphate + Hydrogen Ion + CL(14:1(9Z)/15:1(9Z)/15:1(9Z)/18:1(9Z)); enzyme: Cardiolipin synthase (CRD1)
5. CL(14:1(9Z)/15:1(9Z)/15:1(9Z)/18:1(9Z)) => 1-MLCL(0:0/16:0/16:0/16:0); enzyme: Cld1p (N1P9W4)
6. 2-MLCL(16:0/16:0/16:0/0:0) => CL(14:1(9Z)/15:1(9Z)/15:1(9Z)/18:1(9Z)); enzyme: Taz1p (N1NWI7)

Proteins:
Probable 1-acyl-sn-glycerol-3-phosphate acyltransferase (SLC1, YDL052C, P33333); Glycerol-3-phosphate O-acyltransferase 1 (GPT1, YBL011W, P32784); Glycerol-3-phosphate O-acyltransferase 2 (GPT2, YKR067W, P36148); Lysophospholipid acyltransferase (ALE1, YOR175C, Q08548); CDP-diacylglycerol--glycerol-3-phosphate 3-phosphatidyltransferase (PGS1, YCL004W, P25578); Phosphatidate cytidylyltransferase (CDS1, YBR029C, P38221); Cardiolipin synthase (CRD1, YDL142C, Q07560); Lipase 5 (TGL5, YOR081C, Q12043); Lipase 4 (TGL4, YKR089C, P36165); Phosphatidylglycerophosphatase GEP4, mitochondrial (GEP4, YHR100C, P38812); Taz1p (N1NWI7); Cld1p (N1P9W4); Mitochondrial distribution and morphology protein 35 (MDM35, YKL053C-A, O60200); Mitochondrial distribution and morphology protein 10 (MDM10, YAL010C, P18409); Maintenance of mitochondrial morphology protein 1 (MMM1, YLL006W, P41800); Mitochondrial distribution and morphology protein 34 (MDM34, YGL219C, P53083); Phosphatidate cytidylyltransferase, mitochondrial (TAM41, YGR046W, P53230); Protein UPS1, mitochondrial (UPS1, YLR193C, Q05776); Lysophosphatidic acid:oleoyl-CoA acyltransferase 1 (LOA1, YPR139C, Q06508); Mitochondrial distribution and morphology protein 12 (MDM12, YOL009C, Q92328)

Metabolites:
Coenzyme A; Glycerol 3-phosphate; Pyrophosphate; LPA(16:0/0:0); Cytidine triphosphate; Palmityl-CoA; Dihydroxyacetone phosphate; Cytidine monophosphate; NADPH; NADP; hexadec-2-enoyl-CoA; palmitoyl-CoA; hydron; water; phosphate; PA(16:0/16:1(9Z)); CL(14:1(9Z)/15:1(9Z)/15:1(9Z)/18:1(9Z)); 1-MLCL(0:0/16:0/16:0/16:0); 2-MLCL(16:0/16:0/16:0/0:0); CDP-DG(14:1(9Z)/15:1(9Z)); CDP-DG(15:1(9Z)/18:1(9Z)); PA(14:1(9Z)/15:1(9Z)); PGP(16:0/16:0); PG(16:0/16:0); Glycerone phosphate